Cardiolipin Biosynthesis CL(15:0/18:0/i-18:0/22:0) (SMP0221854, PW223547)

Organism: Homo sapiens
Category: Metabolic

Reactions among these elements:
1. Dihydroxyacetone phosphate + NADH => Glycerol 3-phosphate + NAD; catalyst: Glycerol-3-phosphate dehydrogenase [NAD(+)], cytoplasmic (GPD1)
2. CDP-DG(15:0/15:0) + Glycerol 3-phosphate => PGP(15:0/15:0) + Cytidine monophosphate; catalyst: CDP-diacylglycerol--glycerol-3-phosphate 3-phosphatidyltransferase, mitochondrial

Proteins:
Glycerol-3-phosphate dehydrogenase [NAD(+)], cytoplasmic (GPD1, P21695); 1-Acyl-sn-glycerol-3-phosphate acyltransferase epsilon (AGPAT5, Q9NUQ2); Phosphatidate cytidylyltransferase 2 (CDS2, O95674); CDP-diacylglycerol--glycerol-3-phosphate 3-phosphatidyltransferase, mitochondrial (PGS1, Q32NB8); Phosphatidylglycerophosphatase and protein-tyrosine phosphatase 1 (PTPMT1, Q8WUK0); Cardiolipin synthase (CRLS1, Q9UJA2); Glycerol-3-phosphate acyltransferase

Genes in the diagram:
GPAM

Metabolites:
CDP-DG(15:0/15:0); Coenzyme A; Cytidine monophosphate; Cytidine triphosphate; Dihydroxyacetone phosphate; Glycerol 3-phosphate; Hydrogen Ion; LysoPA(15:0/0:0); NAD; NADH; Oleoyl-CoA; PA(15:0/15:0); PG(16:0/16:0); PGP(15:0/15:0); Phosphate; Pyrophosphate; Tetradecanoyl-CoA ; Water

Summary:
Cardiolipin (CL) is an important component of the inner mitochondrial membrane where it constitutes about 20% of the total lipid composition. It is essential for the optimal function of numerous enzymes that are involved in mitochondrial energy metabolism (Wikipedia). Cardiolipin biosynthesis occurs mainly in the mitochondria, but there also exists an alternative synthesis route for CDP-diacylglycerol that takes place in the endoplasmic reticulum. This second route may supplement this pathway. All membrane-localized enzymes are coloured dark green in the image. First, dihydroxyacetone phosphate (or glycerone phosphate) from glycolysis is used by the cytosolic enzyme glycerol-3-phosphate dehydrogenase [NAD(+)] to synthesize sn-glycerol 3-phosphate. Second, the mitochondrial outer membrane enzyme glycerol-3-phosphate acyltransferase esterifies an acyl-group to the sn-1 position of sn-glycerol 3-phosphate to form 1-acyl-sn-glycerol 3-phosphate (lysophosphatidic acid or LPA). Third, the enzyme 1-acyl-sn-glycerol-3-phosphate acyltransferase converts LPA into phosphatidic acid (PA or 1,2-diacyl-sn-glycerol 3-phosphate) by esterifying an acyl-group to the sn-2 position of the glycerol backbone. PA is then transferred to the inner mitochondrial membrane to continue cardiolipin synthesis. Fourth, magnesium-dependent phosphatidate cytidylyltransferase catalyzes the conversion of PA into CDP-diacylglycerol. Fifth, CDP-diacylglycerol--glycerol-3-phosphate 3-phosphatidyltransferase synthesizes phosphatidylglycerophosphate (PGP). Sixth, phosphatidylglycerophosphatase and protein-tyrosine phosphatase dephosphorylates PGP to form phosphatidylglycerol (PG). Last, cardiolipin synthase catalyzes the synthesis of cardiolipin by transferring a phosphatidyl group from a second CDP-diacylglycerol to PG. It requires a divalent metal cation cofactor.

References:
PMID 16678169, PMID 21173190, PMID 22409430, PMID 16460752, PMID 24549054, PMID 7772607, PMID 14702039, PMID 17974005